Slophii42_110 (maureencarey/paradigm): genome-scale metabolic model of an organism or community that the file does not name
File gf_Slophii42_110.xml in the GitHub repository maureencarey/paradigm.

The model has 922 reactions, 875 metabolites and 182 genes. Metabolites by compartment: cytosol 714, extracellular space 147, periplasm 8, mitochondrion 1, compartment x 1, compartment g 1, chloroplast 1, compartment f 1, extracellular 1.
The model file names no subsystems; reactions are grouped by the subsystem or pathway that their identifiers have in BiGG, VMH, KEGG or MetaCyc, so a group may be only a fragment of its pathway.

Subsystems (reactions, genes):
- Exchange and demand reactions: 146, 0
- Transport: 108, 20
- Glycerolipid metabolism: 73, 4
- Transport, extracellular: 58, 8
- Reactions with no subsystem: 56, 21
- Nucleotide Salvage Pathway: 47, 21
- Glycerophospholipid metabolism: 38, 9
- Cell Envelope Biosynthesis: 37, 7
- Cofactor and Prosthetic Group Biosynthesis: 29, 22
- tRNA charging: 20, 22
- Alternate Carbon Metabolism: 16, 13
- Pyrimidine metabolism: 16, 3
- Glycolysis / Gluconeogenesis: 12, 10
- Pentose phosphate pathway: 12, 9
- Tyrosine, Tryptophan, and Phenylalanine Metabolism: 12, 0
- Lipids: 11, 3
- Fatty Acid Metabolism: 10, 3
- Oxidative Phosphorylation: 9, 9
- Phospholipid Biosynthesis: 9, 10
- Fatty acid activation: 8, 2
- Nucleotide Metabolism: 7, 4
- Transport, Inner Membrane: 7, 1
- Fatty acid biosynthesis: 6, 3
- Glycine and Serine Metabolism: 6, 3
- Fatty acid elongation: 6, 1
- Lipid & Cell Wall Metabolism: 5, 4
- Cysteine Metabolism: 5, 7
- Nucleotides: 5, 4
- Arginine and proline metabolism: 5, 2
- Fatty acid synthesis: 5, 0
- Glutamate metabolism: 4, 3
- Methylglyoxal Metabolism: 4, 4
- Methionine Metabolism: 4, 2
- Folate Metabolism: 4, 2
- Pyruvate metabolism: 4, 1
- Energy Metabolism: 4, 1
- Wood Ljungadhl Pathway: 4, 0
- Butanoate metabolism: 3, 1
- Alanine and Aspartate Metabolism: 3, 3
- Glutathione metabolism: 3, 1
- Starch and sucrose metabolism: 3, 2
- Fructose and mannose metabolism: 3, 2
- Folate biosynthesis: 3, 1
- Valine, leucine, and isoleucine metabolism: 3, 0
- Amino Acid Metabolism: 3, 0
- Biomass and maintenance functions: 2, 5
- Aminosugars metabolism: 2, 2
- Amino sugar and nucleotide sugar metabolism: 2, 2
- Drug metabolism - cytochrome P450: 2, 1
- Vitamin B6 metabolism: 2, 1
- Fatty Acid Degradation: 2, 2
- Membrane Lipid Metabolism: 2, 2
- Purine and Pyrimidine Biosynthesis: 2, 3
- Sterol Metabolism: 2, 1
- One carbon pool by folate: 2, 1
- Anaplerotic Reactions: 2, 1
- Central Metabolism: 2, 1
- Taurine and hypotaurine metabolism: 2, 0
- Secondary transporters: 2, 0
- Membrane bioenergetics: 2, 0
- Calvin cycle/Pentose phosphate pathway: 2, 0
- Citric Acid Cycle: 2, 0
- Glyoxylate Metabolism: 2, 0
- CoA Catabolism: 2, 0
- Transport, Peroxisomal: 1, 1
- Glycerolipid Synthesis: 1, 1
- ATP-driven transport: 1, 1
- Transport, chloroplast: 1, 1
- Drug metabolism - other enzymes: 1, 1
- Nitrogen metabolism: 1, 1
- ROS Detoxification: 1, 1
- Cofactor and Prosthetic Group Metabolism: 1, 2
- Pentose and glucuronate interconversions: 1, 1
- Riboflavin metabolism: 1, 1
- Cholesterol metabolism: 1, 1
- Transport, Mitochondrial: 1, 1
- Xylose Metabolism: 1, 1
- Peptidoglycan Metabolism: 1, 1
- Glycogen and sucrose metabolism: 1, 1
- Carbohydrates and related molecules: 1, 1
- Phosphate and sulfur: 1, 1
- Inorganic Ion Transport and Metabolism: 1, 1
- Complex Alcohol Metabolism: 1, 1
- Other Amino Acid Metabolism: 1, 1
- Purine metabolism: 1, 1
- TCA cycle: 1, 1
- Phospholipid Metabolism: 1, 1
- Sphingolipid metabolism: 1, 2
- Transport, Golgi Apparatus: 1, 1
- Quinone Biosynthesis: 1, 2
- Phenylalanine metabolism: 1, 1
- Nitrite metabolism: 1, 1
- Biotin metabolism: 1, 1
- Translation: 1, 1
- Thiamin Biosynthesis: 1, 1
- Transport, flagella: 1, 1
- N-Glycan biosynthesis: 1, 1
- Alternate Carbon, Butanediol Metabolism: 1, 1
- Amino acids and related molecules: 1, 0
- Phosphoglycerolipid metabolism: 1, 0
- Pyruvate metabolism;Glyoxylate metabolism: 1, 0
- Selenoamino acid metabolism: 1, 0
- Intracellular demand: 1, 0
- Pyridoxine Metabolism: 1, 0
- Glyoxylate and dicarboxylate metabolism: 1, 0
- R Group Synthesis: 1, 0
- Photorespiration/Glyoxylate Degredation: 1, 0
- Pyruvate Met: 1, 0
- Amino acid metabolism: Valine, Leucine and Isoleucine biosynthesis: 1, 0
- Vitamins and Cofactor Biosynthesis: 1, 0
- SOB reactions: 1, 0
- Amino acid metabolism: Cysteine and Methionine metabolism: 1, 0

Biomass reaction generic_biomass: 0.1364 L-Alanine + 0.1349 L-Arginine + 0.6245 L-Asparagine + 0.2994 L-Aspartate + 60.01 ATP + 0.0674 L-Cysteine + 0.1353 L-Glutamine + 0.3505 L-Glutamate + 0.1827 Glycine + 0.1063 L-Histidine + 0.3566 L-Isoleucine + 0.3405 L-Leucine + 0.5124 L-Lysine + 0.1019 L-Methionine + 0.1823 L-Phenylalanine + 0.1085 L-Proline + 0.3055 L-Serine + 0.2045 L-Threonine + 0.02095 L-Tryptophan + 0.1379 L-Tyrosine + 0.203 L-Valine => 59.81 ADP + biomass + 59.81 H+ + 59.806 Phosphate

Biomass reaction protein aggregate reaction for biomass: 0.1364 L-Alanyl-tRNA(Ala) + 0.1349 L-Arginyl-tRNA(Arg) + 0.6245 L-Asparaginyl-tRNA(Asn) + 0.2994 L-Aspartyl-tRNA(Asp) + 0.0674 L-Cysteinyl-tRNA(Cys) + 0.1 N Formylmethionyl tRNA + 0.1353 L-Glutaminyl-tRNA(Gln) + 0.3505 L-Glutamyl-tRNA(Glu) + 0.1827 Glycyl-tRNA(Gly) + 0.1063 L-Histidyl-tRNA(His) + 0.3566 L-Isoleucyl-tRNA(Ile) + 0.3405 L-Leucyl-tRNA(Leu) + 0.5124 L-Lysine-tRNA (Lys) + 0.1019 L-Methionyl-tRNA (Met) + 0.1823 L-Phenylalanyl-tRNA(Phe) + 0.1085 L-Prolyl-tRNA(Pro) + 0.3055 L-Seryl-tRNA(Ser) + 0.2045 L-Threonyl-tRNA(Thr) + 0.02095 L-Tryptophanyl-tRNA(Trp) + 0.1379 L-Tyrosyl-tRNA(Tyr) + 0.203 L-Valyl-tRNA(Val) => protein